plasmalogen biosynthesis I (aerobic) in an organism or community that the file does not name
Subsystem of 180_genome (pavan-kumar-s/community_modelling), a genome-scale metabolic model of an organism or community that the file does not name. It holds 6 reactions and 1 gene.

1. CTP:choline-phosphate cytidylyltransferase (rxn01380_c0), EC 2.7.7.15
   CTP + Phosphocholine ⇌ PPi + CDPcholine  (cytosol)

2. CDP-choline:1,2-diacyl-sn-glycerol cholinephosphotransferase (rxn05971_c0), EC 2.7.8.2, 2.7.8.16
   CDPcholine + 1,2-Diacyl-sn-glycerol → H+ + CMP + Lecithin  (cytosol)
   Genes: NODE_1_2059570_2058704

3. CDP-choline:1-alkyl-2-acetylglycerol cholinephosphotransferase (rxn06652_c0), EC 2.7.8.2, 2.7.8.16
   CDPcholine + 1-Alkyl-2-acetyl-sn-glycerol ⇌ H+ + CMP + 2-Acetyl-1-alkyl-sn-glycero-3-phosphocholine  (cytosol)
   Genes: NODE_1_2059570_2058704

4. rxn07266 (rxn07266_c0), EC 2.7.8.2, 2.7.8.16
   CDPcholine + 1-Alkyl-2-acylglycerol ⇌ H+ + CMP + 1-Radyl-2-acyl-sn-glycero-3-phosphocholine  (cytosol)
   Genes: NODE_1_2059570_2058704

5. CTP:choline-phosphate cytidylyltransferase (rxn01885_c0), EC 2.7.7.15
   CTP + 2-Trimethylaminoethylphosphonate ⇌ PPi + CMP-2-trimethylaminoethylphosphonate  (cytosol)

6. CMP-N-trimethyl-2-aminoethylphosphonate:1,2-diacylglycerol cholinephosphotransferase (rxn06812_c0), EC 2.7.8.2, 2.7.8.16
   CMP-2-trimethylaminoethylphosphonate + 1,2-Diacyl-sn-glycerol ⇌ H+ + CMP + Diacylglyceryl-2-trimethylaminoethylphosphonate  (cytosol)
   Genes: NODE_1_2059570_2058704